Glycerolipid metabolism in Enterococcus faecium DO
Subsystem of 333849.47 (emmamglass/PATHGENN), a genome-scale metabolic model of Enterococcus faecium DO. It holds 10 reactions and 18 genes.
The model file names no subsystems; reactions are grouped by the subsystem or pathway that their identifiers have in BiGG, VMH, KEGG or MetaCyc, so a group may be only a fragment of its pathway.
Identifiers like efc:EFAU004_01585 are KEGG genes, often of other species, which seem to stand in for this genome's matching genes.

1. Digalactosyl-diacylglycerol galactohydrolase, EC 3.2.1.22
   2,3-Di-O-acyl-1-O-(6-O-alpha-D-galactosyl-beta-D-galactosyl)-D- glycerol + H2O <=> MGDG + alpha-D-Galactose  (cytosol)
   Genes: efc:EFAU004_01585

2. Triacylglycerol acylhydrolase, EC 3.1.1.3
   Triglyceride + H2O <=> 1,2-Diacyl-sn-glycerol + Fatty acid + H+  (cytosol)
   Genes: pbut:DTO10_09885

3. Phosphatidylglycerol:Membrane-Derived-Oligosaccharide-D-Glucose Glycerophosphotransferase, EC 2.7.8.20
   Phosphatidylglycerol + Diglucosyl-diacylglycerol <=> Glycerophosphoglycoglycerolipid + 1,2-Diacyl-sn-glycerol  (cytosol)
   Genes: orn:DV701_17895 or clj:CLJU_c08770 or efu:HMPREF0351_11744 or exu:ESP131_00695 or efc:EFAU004_00614

4. Diacylglycerol Acylhydrolase, EC 3.1.1.3, 3.1.1.79
   1,2-Diacyl-sn-glycerol + H2O <=> Glyceride + Carboxylic acid + H+  (cytosol)
   Genes: pbut:DTO10_09885

5. ATP:1,2-diacylglycerol 3-phosphotransferase, EC 2.7.1.107
   ATP + 1,2-Diacyl-sn-glycerol <=> ADP + H+ + 1,2-diacyl-sn-glycerol 3-phosphate  (cytosol)
   Genes: sdq:SDSE167_1111 or vao:FA707_07480 or efc:EFAU004_01651 or jpo:G7058_08075

6. UDPglucose:1,2-diacylglycerol 3-D-glucosyltransferase, EC 2.4.1.157, 2.4.1.336
   UDP-glucose + 1,2-Diacyl-sn-glycerol <=> Glcbeta1->3acyl2Gro + UDP  (cytosol)
   Genes: thn:NK55_05945

7. propane-1,3-diol:NAD+ 1-oxidoreductase, EC 1.1.1.202
   1,3-Propanediol + NAD <=> 3-Hydroxypropanal + NADH + H+  (cytosol)
   Genes: bce:BC2176

8. ATP:glycerol 3-phosphotransferase, EC 2.7.1.30
   ATP + Glycerol <=> ADP + H+ + Glycerol-3-phosphate  (cytosol)
   Genes: efc:EFAU004_00377 or efu:HMPREF0351_10386

9. Sn-Glycerol-3-Phosphate Phosphohydrolase, EC 3.1.3.21
   Glycerol-3-phosphate + H2O => Glycerol + Phosphate  (cytosol)
   Genes: vpn:A21D_00453

10. Glycerol:Nad+ 2-Oxidoreductase, EC 1.1.1.6
   NAD + Glycerol <=> Glycerone + NADH + H+  (cytosol)
   Genes: pbv:AR543_13145 or efc:EFAU004_02284

Genes: efc:EFAU004_01585, efc:EFAU004_00377, efu:HMPREF0351_10386, pbut:DTO10_09885, orn:DV701_17895, clj:CLJU_c08770, efu:HMPREF0351_11744, exu:ESP131_00695, efc:EFAU004_00614, sdq:SDSE167_1111, vao:FA707_07480, efc:EFAU004_01651, jpo:G7058_08075, thn:NK55_05945, vpn:A21D_00453, pbv:AR543_13145, efc:EFAU004_02284, bce:BC2176